Cardiolipin Biosynthesis CL(20:4(5Z,8Z,11Z,14Z)/18:4(6Z,9Z,12Z,15Z)/18:4(6Z,9Z,12Z,15Z)/20:2(11Z,14Z)) (SMP0244350)

Organism: Homo sapiens
Category: Metabolite Pathway / Metabolic

Description
Cardiolipin (CL) is an important component of the inner mitochondrial membrane where it constitutes about 20% of the total lipid composition. It is essential for the optimal function of numerous enzymes that are involved in mitochondrial energy metabolism (Wikipedia). Cardiolipin biosynthesis occurs mainly in the mitochondria, but there also exists an alternative synthesis route for CDP-diacylglycerol that takes place in the endoplasmic reticulum. This second route may supplement this pathway. All membrane-localized enzymes are coloured dark green in the image. First, dihydroxyacetone phosphate (or glycerone phosphate) from glycolysis is used by the cytosolic enzyme glycerol-3-phosphate dehydrogenase [NAD(+)] to synthesize sn-glycerol 3-phosphate. Second, the mitochondrial outer membrane enzyme glycerol-3-phosphate acyltransferase esterifies an acyl-group to the sn-1 position of sn-glycerol 3-phosphate to form 1-acyl-sn-glycerol 3-phosphate (lysophosphatidic acid or LPA). Third, the enzyme 1-acyl-sn-glycerol-3-phosphate acyltransferase converts LPA into phosphatidic acid (PA or 1,2-diacyl-sn-glycerol 3-phosphate) by esterifying an acyl-group to the sn-2 position of the glycerol backbone. PA is then transferred to the inner mitochondrial membrane to continue cardiolipin synthesis. Fourth, magnesium-dependent phosphatidate cytidylyltransferase catalyzes the conversion of PA into CDP-diacylglycerol. Fifth, CDP-diacylglycerol--glycerol-3-phosphate 3-phosphatidyltransferase synthesizes phosphatidylglycerophosphate (PGP). Sixth, phosphatidylglycerophosphatase and protein-tyrosine phosphatase dephosphorylates PGP to form phosphatidylglycerol (PG). Last, cardiolipin synthase catalyzes the synthesis of cardiolipin by transferring a phosphatidyl group from a second CDP-diacylglycerol to PG. It requires a divalent metal cation cofactor.

Reactions among these elements
1. Dihydroxyacetone phosphate + NADH => Glycerol 3-phosphate + NAD; catalyst: Glycerol-3-phosphate dehydrogenase [NAD(+)], cytoplasmic (GPD1)
2. Arachidonyl-CoA + Glycerol 3-phosphate => Coenzyme A + LysoPA(20:4(5Z,8Z,11Z,14Z)/0:0); catalyst: Glycerol-3-phosphate acyltransferase (GPAM)

Proteins
Glycerol-3-phosphate dehydrogenase [NAD(+)], cytoplasmic (GPD1, P21695); 1-Acyl-sn-glycerol-3-phosphate acyltransferase epsilon (AGPAT5, Q9NUQ2); Phosphatidate cytidylyltransferase 2 (CDS2, O95674); CDP-diacylglycerol--glycerol-3-phosphate 3-phosphatidyltransferase, mitochondrial (PGS1, Q32NB8); Phosphatidylglycerophosphatase and protein-tyrosine phosphatase 1 (PTPMT1, Q8WUK0); Cardiolipin synthase (CRLS1, Q9UJA2); Glycerol-3-phosphate acyltransferase

Genes in the diagram
GPAM

Metabolites
Arachidonyl-CoA; Coenzyme A; Cytidine monophosphate; Cytidine triphosphate; Dihydroxyacetone phosphate; Glycerol 3-phosphate; Hydrogen Ion; LysoPA(20:4(5Z,8Z,11Z,14Z)/0:0); NAD; NADH; PA(20:4(5Z,8Z,11Z,14Z)/18:4(6Z,9Z,12Z,15Z)); PG(16:0/16:0); Phosphate; Pyrophosphate; Stearidonoyl-CoA; Water

References
PMID 16678169, PMID 21173190, PMID 22409430, PMID 18238778, PMID 24549054, PMID 7772607, PMID 14702039, PMID 17974005